Transport, periplasmatic in Escherichia coli 3 3884 (part 1 of 6)
Subsystem of AGORA2 Escherichia coli 3 3884, a genome-scale metabolic model of Escherichia coli 3 3884, version 2.01. It holds 1159 reactions.

- 1,5-Diaminopentane [extracellular space] <=> 1,5-Diaminopentane [periplasm]. 1,5-Diaminopentane diffusion extracellular to periplasm, no gene assigned.
- 1,5-Diaminopentane [cytosol] + proton [periplasm] + L-lysine [periplasm] <=> 1,5-Diaminopentane [periplasm] + proton [cytosol] + L-lysine [cytosol]. Lysine/Cadaverine antiporter, periplasmatic, no gene assigned.
- proton [periplasm] + L-lysine [periplasm] <=> proton [cytosol] + L-lysine [cytosol]. L-lysine reversible transport via proton symport, periplasmatic, no gene assigned.
- proton [periplasm] + L-lysine [cytosol] => proton [cytosol] + L-lysine [periplasm]. L-lysine transport out via proton antiport (cytoplasm to extracellular), periplasmatic, no gene assigned.
- L-lysine [extracellular space] <=> L-lysine [periplasm]. L-lysine diffusion extracellular to periplasm, no gene assigned.
- 1,5-Diaminopentane [cytosol] => 1,5-Diaminopentane [periplasm]. 1,5-Diaminopentane (cadaverine) export, periplasmatic, no gene assigned.
- 1-hydroxy S-ibuprofen-glucuronide [extracellular space] <=> 1-hydroxy S-ibuprofen-glucuronide [periplasm]. 1-hydroxy S-ibuprofen-glucuronide diffusion extracellular to periplasm, no gene assigned.
- 1-hydroxy S-ibuprofen-glucuronide [periplasm] + proton [periplasm] => 1-hydroxy S-ibuprofen-glucuronide [cytosol] + proton [cytosol]. Glucuronate transport in via proton symport (in),1-hydroxy S-ibuprofen-glucuronide, periplasmatic, no gene assigned.
- 1-hydroxy S-ibuprofen [cytosol] => 1-hydroxy S-ibuprofen [periplasm]. beta-glucuronidase reaction product export,1-hydroxy S-ibuprofen, periplasmatic, no gene assigned.
- 1-hydroxy S-ibuprofen [extracellular space] <=> 1-hydroxy S-ibuprofen [periplasm]. 1-hydroxy S-ibuprofen diffusion extracellular to periplasm, no gene assigned.
- 1-OH-midazolam-glucuronide [extracellular space] <=> 1-OH-midazolam-glucuronide [periplasm]. 1-OH-midazolam-glucuronide diffusion extracellular to periplasm, no gene assigned.
- 1-OH-midazolam-glucuronide [periplasm] + proton [periplasm] => 1-OH-midazolam-glucuronide [cytosol] + proton [cytosol]. Glucuronate transport in via proton symport 1-OH-midazolam-glucuronide, periplasmatic, no gene assigned.
- 1-OH-midazolam [cytosol] => 1-OH-midazolam [periplasm]. beta-glucuronidase reaction product export 1-OH-midazolam, periplasmatic, no gene assigned.
- 1-OH-midazolam [extracellular space] <=> 1-OH-midazolam [periplasm]. 1-OH-midazolam diffusion extracellular to periplasm, no gene assigned.
- 2-Dehydro-3-deoxy-D-gluconate [extracellular space] <=> 2-Dehydro-3-deoxy-D-gluconate [periplasm]. 2-Dehydro-3-deoxy-D-gluconate diffusion extracellular to periplasm, no gene assigned.
- 2-Dehydro-3-deoxy-D-gluconate [periplasm] + proton [periplasm] <=> 2-Dehydro-3-deoxy-D-gluconate [cytosol] + proton [cytosol]. 2-dehydro-3-deoxy-D-gluconate transport via proton symport, reversible, periplasmatic, no gene assigned.
- 2-Demethylmenaquinone 8 [extracellular space] <=> 2-Demethylmenaquinone 8 [periplasm]. 2-Demethylmenaquinone 8 diffusion extracellular to periplasm, no gene assigned.
- 2-Demethylmenaquinone 8 [periplasm] + ATP [cytosol] + Water [cytosol] => 2-Demethylmenaquinone 8 [cytosol] + ADP [cytosol] + proton [cytosol] + hydrogenphosphate [cytosol]. 2-Demethylmenaquinone 8 uptake via ABC transporter, periplasmatic, no gene assigned.
- 2-hydroxy-atorvastatin-acyl-glucuronide [extracellular space] <=> 2-hydroxy-atorvastatin-acyl-glucuronide [periplasm]. 2-hydroxy-atorvastatin-acyl-glucuronide diffusion extracellular to periplasm, no gene assigned.
- 2-hydroxy-atorvastatin-acyl-glucuronide [periplasm] + proton [periplasm] => 2-hydroxy-atorvastatin-acyl-glucuronide [cytosol] + proton [cytosol]. Glucuronate transport in via proton symport 2-hydroxy-atorvastatin-acyl-glucuronide, periplasmatic, no gene assigned.
- 2-hydroxy-atorvastatin-acid / ortho-hydroxy-atorvastatin acid [cytosol] => 2-hydroxy-atorvastatin-acid / ortho-hydroxy-atorvastatin acid [periplasm]. beta-glucuronidase reaction product export 2-hydroxy-atorvastatin-acid / ortho-hydroxy-atorvastatin acid, periplasmatic, no gene assigned.
- 2-hydroxy-atorvastatin-acid / ortho-hydroxy-atorvastatin acid [extracellular space] <=> 2-hydroxy-atorvastatin-acid / ortho-hydroxy-atorvastatin acid [periplasm]. 2-hydroxy-atorvastatin-acid / ortho-hydroxy-atorvastatin acid diffusion extracellular to periplasm, no gene assigned.
- 2-hydroxy-atorvastatin-lactone-glucuronide [extracellular space] <=> 2-hydroxy-atorvastatin-lactone-glucuronide [periplasm]. 2-hydroxy-atorvastatin-lactone-glucuronide diffusion extracellular to periplasm, no gene assigned.
- 2-hydroxy-atorvastatin-lactone-glucuronide [periplasm] + proton [periplasm] => 2-hydroxy-atorvastatin-lactone-glucuronide [cytosol] + proton [cytosol]. Glucuronate transport in via proton symport 2-hydroxy-atorvastatin-lactone-glucuronide, periplasmatic, no gene assigned.
- 2-hydroxy-atorvastatin-lactone / ortho-hydroxy-atorvastatin lactone [cytosol] => 2-hydroxy-atorvastatin-lactone / ortho-hydroxy-atorvastatin lactone [periplasm]. beta-glucuronidase reaction product export 2-hydroxy-atorvastatin-lactone / ortho-hydroxy-atorvastatin lactone, periplasmatic, no gene assigned.
- 2-hydroxy-atorvastatin-lactone / ortho-hydroxy-atorvastatin lactone [extracellular space] <=> 2-hydroxy-atorvastatin-lactone / ortho-hydroxy-atorvastatin lactone [periplasm]. 2-hydroxy-atorvastatin-lactone / ortho-hydroxy-atorvastatin lactone diffusion extracellular to periplasm, no gene assigned.
- 2-hydroxy S-ibuprofen-glucuronide [extracellular space] <=> 2-hydroxy S-ibuprofen-glucuronide [periplasm]. 2-hydroxy S-ibuprofen-glucuronide diffusion extracellular to periplasm, no gene assigned.
- 2-hydroxy S-ibuprofen-glucuronide [periplasm] + proton [periplasm] => 2-hydroxy S-ibuprofen-glucuronide [cytosol] + proton [cytosol]. Glucuronate transport in via proton symport (in),2-hydroxy S-ibuprofen-glucuronide, periplasmatic, no gene assigned.
- 2-hydroxy-S-ibuprofen [cytosol] => 2-hydroxy-S-ibuprofen [periplasm]. beta-glucuronidase reaction product export,2-hydroxy-S-ibuprofen, periplasmatic, no gene assigned.
- 2-hydroxy-S-ibuprofen [extracellular space] <=> 2-hydroxy-S-ibuprofen [periplasm]. 2-hydroxy-S-ibuprofen diffusion extracellular to periplasm, no gene assigned.
- 2-Hydroxyphenylacetate [extracellular space] <=> 2-Hydroxyphenylacetate [periplasm]. 2-Hydroxyphenylacetate diffusion extracellular to periplasm, no gene assigned.
- 2-Hydroxyphenylacetate [periplasm] + proton [periplasm] <=> 2-Hydroxyphenylacetate [cytosol] + proton [cytosol]. 2-Hydroxyphenylacetate transport in via proton symport reversible, periplasmatic, no gene assigned.
- 2-Oxobutanoate [extracellular space] <=> 2-Oxobutanoate [periplasm]. 2-Oxobutanoate diffusion extracellular to periplasm, no gene assigned.
- 2-Oxobutanoate [periplasm] + proton [periplasm] <=> 2-Oxobutanoate [cytosol] + proton [cytosol]. 2-Oxobutanoate transport via proton symport, reversible, periplasmatic, no gene assigned.
- 2-Hydroxy Carbamazepine Glucuronide [extracellular space] <=> 2-Hydroxy Carbamazepine Glucuronide [periplasm]. 2-Hydroxy Carbamazepine Glucuronide diffusion extracellular to periplasm, no gene assigned.
- 2-Hydroxy Carbamazepine Glucuronide [periplasm] + proton [periplasm] => 2-Hydroxy Carbamazepine Glucuronide [cytosol] + proton [cytosol]. Glucuronate transport in via proton symport 2-Hydroxy Carbamazepine Glucuronide, periplasmatic, no gene assigned.
- 2-Hydroxycarbamazepine [cytosol] => 2-Hydroxycarbamazepine [periplasm]. beta-glucuronidase reaction product export 2-Hydroxycarbamazepine, periplasmatic, no gene assigned.
- 2-Hydroxycarbamazepine [extracellular space] <=> 2-Hydroxycarbamazepine [periplasm]. 2-Hydroxycarbamazepine diffusion extracellular to periplasm, no gene assigned.
- 2-Hydroxymetronidazole Glucuronide [extracellular space] <=> 2-Hydroxymetronidazole Glucuronide [periplasm]. 2-Hydroxymetronidazole Glucuronide diffusion extracellular to periplasm, no gene assigned.
- 2-Hydroxymetronidazole Glucuronide [periplasm] + proton [periplasm] => 2-Hydroxymetronidazole Glucuronide [cytosol] + proton [cytosol]. Glucuronate transport in via proton symport 2-Hydroxymetronidazole Glucuronide, periplasmatic, no gene assigned.
- 2-Hydroxymetronidazole [cytosol] => 2-Hydroxymetronidazole [periplasm]. beta-glucuronidase reaction product export 2-Hydroxymetronidazole, periplasmatic, no gene assigned.
- 2-Hydroxymetronidazole [extracellular space] <=> 2-Hydroxymetronidazole [periplasm]. 2-Hydroxymetronidazole diffusion extracellular to periplasm, no gene assigned.
- (3,4-dihydroxyphenyl)acetate [extracellular space] <=> (3,4-dihydroxyphenyl)acetate [periplasm]. (3,4-dihydroxyphenyl)acetate diffusion extracellular to periplasm, no gene assigned.
- (3,4-dihydroxyphenyl)acetate [periplasm] + proton [periplasm] <=> (3,4-dihydroxyphenyl)acetate [cytosol] + proton [cytosol]. (3,4-dihydroxyphenyl)acetate transport in via proton symport reversible, periplasmatic, no gene assigned.
- L-dopa [extracellular space] <=> L-dopa [periplasm]. L-dopa diffusion extracellular to periplasm, no gene assigned.
- L-dopa [periplasm] + Dopamine [cytosol] <=> L-dopa [cytosol] + Dopamine [periplasm]. L-Dopa/Dopamine antiport, periplasmatic, no gene assigned.
- Dopamine [extracellular space] <=> Dopamine [periplasm]. Dopamine diffusion extracellular to periplasm, no gene assigned.
- 3-hydroxy S-ibuprofen-glucuronide [extracellular space] <=> 3-hydroxy S-ibuprofen-glucuronide [periplasm]. 3-hydroxy S-ibuprofen-glucuronide diffusion extracellular to periplasm, no gene assigned.
- 3-hydroxy S-ibuprofen-glucuronide [periplasm] + proton [periplasm] => 3-hydroxy S-ibuprofen-glucuronide [cytosol] + proton [cytosol]. Glucuronate transport in via proton symport (in),3-hydroxy S-ibuprofen-glucuronide, periplasmatic, no gene assigned.
- 3-hydroxy S-ibuprofen [cytosol] => 3-hydroxy S-ibuprofen [periplasm]. beta-glucuronidase reaction product export,3-hydroxy S-ibuprofen, periplasmatic, no gene assigned.
- 3-hydroxy S-ibuprofen [extracellular space] <=> 3-hydroxy S-ibuprofen [periplasm]. 3-hydroxy S-ibuprofen diffusion extracellular to periplasm, no gene assigned.
- 3-Hydroxyphenylacetate [extracellular space] <=> 3-Hydroxyphenylacetate [periplasm]. 3-Hydroxyphenylacetate diffusion extracellular to periplasm, no gene assigned.
- 3-Hydroxyphenylacetate [periplasm] + proton [periplasm] <=> 3-Hydroxyphenylacetate [cytosol] + proton [cytosol]. 3-Hydroxyphenylacetate transport in via proton symport reversible, periplasmatic, no gene assigned.
- 3-methoxy-acetaminophen [cytosol] => 3-methoxy-acetaminophen [periplasm]. beta-glucuronidase reaction product export 3-methoxy-acetaminophen, periplasmatic, no gene assigned.
- 3-methoxy-acetaminophen [extracellular space] <=> 3-methoxy-acetaminophen [periplasm]. 3-methoxy-acetaminophen diffusion extracellular to periplasm, no gene assigned.
- 3-Hydroxy Carbamazepine Glucuronide [extracellular space] <=> 3-Hydroxy Carbamazepine Glucuronide [periplasm]. 3-Hydroxy Carbamazepine Glucuronide diffusion extracellular to periplasm, no gene assigned.
- 3-Hydroxy Carbamazepine Glucuronide [periplasm] + proton [periplasm] => 3-Hydroxy Carbamazepine Glucuronide [cytosol] + proton [cytosol]. Glucuronate transport in via proton symport 3-Hydroxy Carbamazepine Glucuronide, periplasmatic, no gene assigned.
- 3-Hydroxycarbamazepine [cytosol] => 3-Hydroxycarbamazepine [periplasm]. beta-glucuronidase reaction product export 3-Hydroxycarbamazepine, periplasmatic, no gene assigned.
- 3-Hydroxycarbamazepine [extracellular space] <=> 3-Hydroxycarbamazepine [periplasm]. 3-Hydroxycarbamazepine diffusion extracellular to periplasm, no gene assigned.
- 3-Hydroxydesloratadine Glucuronide [extracellular space] <=> 3-Hydroxydesloratadine Glucuronide [periplasm]. 3-Hydroxydesloratadine Glucuronide diffusion extracellular to periplasm, no gene assigned.
- 3-Hydroxydesloratadine Glucuronide [periplasm] + proton [periplasm] => 3-Hydroxydesloratadine Glucuronide [cytosol] + proton [cytosol]. Glucuronate transport in via proton symport 3-Hydroxydesloratadine Glucuronide, periplasmatic, no gene assigned.
- 3-Hydroxydesloratadine [cytosol] => 3-Hydroxydesloratadine [periplasm]. beta-glucuronidase reaction product export 3-Hydroxydesloratadine, periplasmatic, no gene assigned.
- 3-Hydroxydesloratadine [extracellular space] <=> 3-Hydroxydesloratadine [periplasm]. 3-Hydroxydesloratadine diffusion extracellular to periplasm, no gene assigned.
- 3-Hydroxy N-Desethylamiodarone Glucuronide (3-Hydroxy_MDEA_Glc) (M15) [extracellular space] <=> 3-Hydroxy N-Desethylamiodarone Glucuronide (3-Hydroxy_MDEA_Glc) (M15) [periplasm]. 3-Hydroxy N-Desethylamiodarone Glucuronide (3-Hydroxy_MDEA_Glc) (M15) diffusion extracellular to periplasm, no gene assigned.
- 3-Hydroxy N-Desethylamiodarone Glucuronide (3-Hydroxy_MDEA_Glc) (M15) [periplasm] + proton [periplasm] => 3-Hydroxy N-Desethylamiodarone Glucuronide (3-Hydroxy_MDEA_Glc) (M15) [cytosol] + proton [cytosol]. Glucuronate transport in via proton symport 3-Hydroxy N-Desethylamiodarone Glucuronide (3-Hydroxy_MDEA_Glc) (M15), periplasmatic, no gene assigned.
- 3-Hydroxy N-Desethylamiodarone (3-Hydroxy_MDEA) (M8) [cytosol] => 3-Hydroxy N-Desethylamiodarone (3-Hydroxy_MDEA) (M8) [periplasm]. beta-glucuronidase reaction product export 3-Hydroxy N-Desethylamiodarone (3-Hydroxy_MDEA) (M8), periplasmatic, no gene assigned.
- 3-Hydroxy N-Desethylamiodarone (3-Hydroxy_MDEA) (M8) [extracellular space] <=> 3-Hydroxy N-Desethylamiodarone (3-Hydroxy_MDEA) (M8) [periplasm]. 3-Hydroxy N-Desethylamiodarone (3-Hydroxy_MDEA) (M8) diffusion extracellular to periplasm, no gene assigned.
- 3-Hydroxymorphinan O-Glucuronide [extracellular space] <=> 3-Hydroxymorphinan O-Glucuronide [periplasm]. 3-Hydroxymorphinan O-Glucuronide diffusion extracellular to periplasm, no gene assigned.
- 3-Hydroxymorphinan O-Glucuronide [periplasm] + proton [periplasm] => 3-Hydroxymorphinan O-Glucuronide [cytosol] + proton [cytosol]. Glucuronate transport in via proton symport 3-Hydroxymorphinan O-Glucuronide, periplasmatic, no gene assigned.
- 3-Hydroxymorphinan [cytosol] => 3-Hydroxymorphinan [periplasm]. beta-glucuronidase reaction product export 3-Hydroxymorphinan, periplasmatic, no gene assigned.
- 3-Hydroxymorphinan [extracellular space] <=> 3-Hydroxymorphinan [periplasm]. 3-Hydroxymorphinan diffusion extracellular to periplasm, no gene assigned.
- 4-Aminobutanoate [extracellular space] <=> 4-Aminobutanoate [periplasm]. 4-Aminobutanoate diffusion extracellular to periplasm, no gene assigned.
- 4-Aminobutanoate [periplasm] + proton [periplasm] => 4-Aminobutanoate [cytosol] + proton [cytosol]. 4-aminobutyrate reversible transport in via proton symport, irreversible, periplasmatic, no gene assigned.
- 4-Aminobutanoate [cytosol] + L-glutamate [periplasm] <=> 4-Aminobutanoate [periplasm] + L-glutamate [cytosol]. 4-aminobutyrate/glutamate antiport, periplasmatic, no gene assigned.
- 4-Aminobenzoate [extracellular space] <=> 4-Aminobenzoate [periplasm]. 4-Aminobenzoate diffusion extracellular to periplasm, no gene assigned.
- 4-Aminobenzoate [periplasm] + proton [periplasm] => 4-Aminobenzoate [cytosol] + proton [cytosol]. 4-aminobenzoic acid transport via proton symport, periplasmatic, no gene assigned.
- 4-Dehydroxytempol 1-O-Glucuronide [extracellular space] <=> 4-Dehydroxytempol 1-O-Glucuronide [periplasm]. 4-Dehydroxytempol 1-O-Glucuronide diffusion extracellular to periplasm, no gene assigned.
- 4-Dehydroxytempol 1-O-Glucuronide [periplasm] + proton [periplasm] => 4-Dehydroxytempol 1-O-Glucuronide [cytosol] + proton [cytosol]. Glucuronate transport in via proton symport 4-Dehydroxytempol 1-O-Glucuronide, periplasmatic, no gene assigned.
- 4-Dehydroxytempol [cytosol] => 4-Dehydroxytempol [periplasm]. beta-glucuronidase reaction product export 4-Dehydroxytempol, periplasmatic, no gene assigned.
- 4-Dehydroxytempol [extracellular space] <=> 4-Dehydroxytempol [periplasm]. 4-Dehydroxytempol diffusion extracellular to periplasm, no gene assigned.
- 4-OH-midazolam-glucuronide [extracellular space] <=> 4-OH-midazolam-glucuronide [periplasm]. 4-OH-midazolam-glucuronide diffusion extracellular to periplasm, no gene assigned.
- 4-OH-midazolam-glucuronide [periplasm] + proton [periplasm] => 4-OH-midazolam-glucuronide [cytosol] + proton [cytosol]. Glucuronate transport in via proton symport 4-OH-midazolam-glucuronide, periplasmatic, no gene assigned.
- (4-hydroxyphenyl)acetaldehyde [extracellular space] <=> (4-hydroxyphenyl)acetaldehyde [periplasm]. (4-hydroxyphenyl)acetaldehyde diffusion extracellular to periplasm, no gene assigned.
- (4-hydroxyphenyl)acetaldehyde [periplasm] + proton [periplasm] <=> (4-hydroxyphenyl)acetaldehyde [cytosol] + proton [cytosol]. (4-hydroxyphenyl)acetaldehyde transport in via proton symport reversible, periplasmatic, no gene assigned.
- 4-OH-midazolam [cytosol] => 4-OH-midazolam [periplasm]. beta-glucuronidase reaction product export 4-OH-midazolam, periplasmatic, no gene assigned.
- 4-OH-midazolam [extracellular space] <=> 4-OH-midazolam [periplasm]. 4-OH-midazolam diffusion extracellular to periplasm, no gene assigned.
- 4-Hydroxydiclofenac Glucuronide [extracellular space] <=> 4-Hydroxydiclofenac Glucuronide [periplasm]. 4-Hydroxydiclofenac Glucuronide diffusion extracellular to periplasm, no gene assigned.
- 4-Hydroxydiclofenac Glucuronide [periplasm] + proton [periplasm] => 4-Hydroxydiclofenac Glucuronide [cytosol] + proton [cytosol]. Glucuronate transport in via proton symport 4-Hydroxydiclofenac Glucuronide, periplasmatic, no gene assigned.
- 4-Hydroxydiclofenac [cytosol] => 4-Hydroxydiclofenac [periplasm]. beta-glucuronidase reaction product export 4-Hydroxydiclofenac, periplasmatic, no gene assigned.
- 4-Hydroxydiclofenac [extracellular space] <=> 4-Hydroxydiclofenac [periplasm]. 4-Hydroxydiclofenac diffusion extracellular to periplasm, no gene assigned.
- 4-Hydroxybenzyl Ketoprofen Glucuronide [extracellular space] <=> 4-Hydroxybenzyl Ketoprofen Glucuronide [periplasm]. 4-Hydroxybenzyl Ketoprofen Glucuronide diffusion extracellular to periplasm, no gene assigned.
- 4-Hydroxybenzyl Ketoprofen Glucuronide [periplasm] + proton [periplasm] => 4-Hydroxybenzyl Ketoprofen Glucuronide [cytosol] + proton [cytosol]. Glucuronate transport in via proton symport 4-Hydroxybenzyl Ketoprofen Glucuronide, periplasmatic, no gene assigned.
- 4-Hydroxybenzyl Ketoprofen [cytosol] => 4-Hydroxybenzyl Ketoprofen [periplasm]. beta-glucuronidase reaction product export 4-Hydroxybenzyl Ketoprofen, periplasmatic, no gene assigned.
- 4-Hydroxybenzyl Ketoprofen [extracellular space] <=> 4-Hydroxybenzyl Ketoprofen [periplasm]. 4-Hydroxybenzyl Ketoprofen diffusion extracellular to periplasm, no gene assigned.
- 4-Hydroxy Levamisole Glucuronide [extracellular space] <=> 4-Hydroxy Levamisole Glucuronide [periplasm]. 4-Hydroxy Levamisole Glucuronide diffusion extracellular to periplasm, no gene assigned.
- 4-Hydroxy Levamisole Glucuronide [periplasm] + proton [periplasm] => 4-Hydroxy Levamisole Glucuronide [cytosol] + proton [cytosol]. Glucuronate transport in via proton symport 4-Hydroxy Levamisole Glucuronide, periplasmatic, no gene assigned.
- 4-Hydroxy Levamisole (M1) [cytosol] => 4-Hydroxy Levamisole (M1) [periplasm]. beta-glucuronidase reaction product export 4-Hydroxy Levamisole (M1), periplasmatic, no gene assigned.
- 4-Hydroxy Levamisole (M1) [extracellular space] <=> 4-Hydroxy Levamisole (M1) [periplasm]. 4-Hydroxy Levamisole (M1) diffusion extracellular to periplasm, no gene assigned.
- 4-Hydroxymethamphetamine Glucuronide [extracellular space] <=> 4-Hydroxymethamphetamine Glucuronide [periplasm]. 4-Hydroxymethamphetamine Glucuronide diffusion extracellular to periplasm, no gene assigned.
- 4-Hydroxymethamphetamine Glucuronide [periplasm] + proton [periplasm] => 4-Hydroxymethamphetamine Glucuronide [cytosol] + proton [cytosol]. Glucuronate transport in via proton symport 4-Hydroxymethamphetamine Glucuronide, periplasmatic, no gene assigned.
- 4-Hydroxymethamphetamine [cytosol] => 4-Hydroxymethamphetamine [periplasm]. beta-glucuronidase reaction product export 4-Hydroxymethamphetamine, periplasmatic, no gene assigned.
- 4-Hydroxymethamphetamine [extracellular space] <=> 4-Hydroxymethamphetamine [periplasm]. 4-Hydroxymethamphetamine diffusion extracellular to periplasm, no gene assigned.
- 4-Hydroxypropranolol Glucuronide [extracellular space] <=> 4-Hydroxypropranolol Glucuronide [periplasm]. 4-Hydroxypropranolol Glucuronide diffusion extracellular to periplasm, no gene assigned.
- 4-Hydroxypropranolol Glucuronide [periplasm] + proton [periplasm] => 4-Hydroxypropranolol Glucuronide [cytosol] + proton [cytosol]. Glucuronate transport in via proton symport 4-Hydroxypropranolol Glucuronide, periplasmatic, no gene assigned.
- 4-Hydroxypropanolol [cytosol] => 4-Hydroxypropanolol [periplasm]. beta-glucuronidase reaction product export 4-Hydroxypropanolol, periplasmatic, no gene assigned.
- 4-Hydroxypropanolol [extracellular space] <=> 4-Hydroxypropanolol [periplasm]. 4-Hydroxypropanolol diffusion extracellular to periplasm, no gene assigned.
- 4-Hydroxy Triazolam Glucuronide [extracellular space] <=> 4-Hydroxy Triazolam Glucuronide [periplasm]. 4-Hydroxy Triazolam Glucuronide diffusion extracellular to periplasm, no gene assigned.
- 4-Hydroxy Triazolam Glucuronide [periplasm] + proton [periplasm] => 4-Hydroxy Triazolam Glucuronide [cytosol] + proton [cytosol]. Glucuronate transport in via proton symport 4-Hydroxy Triazolam Glucuronide, periplasmatic, no gene assigned.
- 4-Hydroxytriazolam [cytosol] => 4-Hydroxytriazolam [periplasm]. beta-glucuronidase reaction product export 4-Hydroxytriazolam, periplasmatic, no gene assigned.
- 4-Hydroxytriazolam [extracellular space] <=> 4-Hydroxytriazolam [periplasm]. 4-Hydroxytriazolam diffusion extracellular to periplasm, no gene assigned.
- 4-Hydroxyvoriconazole Glucuronide [extracellular space] <=> 4-Hydroxyvoriconazole Glucuronide [periplasm]. 4-Hydroxyvoriconazole Glucuronide diffusion extracellular to periplasm, no gene assigned.
- 4-Hydroxyvoriconazole Glucuronide [periplasm] + proton [periplasm] => 4-Hydroxyvoriconazole Glucuronide [cytosol] + proton [cytosol]. Glucuronate transport in via proton symport 4-Hydroxyvoriconazole Glucuronide, periplasmatic, no gene assigned.
- 4-Hydroxyvoriconazole [cytosol] => 4-Hydroxyvoriconazole [periplasm]. beta-glucuronidase reaction product export 4-Hydroxyvoriconazole, periplasmatic, no gene assigned.
- 4-Hydroxyvoriconazole [extracellular space] <=> 4-Hydroxyvoriconazole [periplasm]. 4-Hydroxyvoriconazole diffusion extracellular to periplasm, no gene assigned.
- 5-Aminosalicylic Acid (Mesalamine) [extracellular space] <=> 5-Aminosalicylic Acid (Mesalamine) [periplasm]. 5-aminosalicylic acid (Mesalamine) diffusion extracellular to periplasm, no gene assigned.
- 5-Aminosalicylic Acid (Mesalamine) [periplasm] <=> 5-Aminosalicylic Acid (Mesalamine) [cytosol]. 5-aminosalicylic acid permease, periplasmatic, no gene assigned.
- 5-Fluorouracil [extracellular space] <=> 5-Fluorouracil [periplasm]. 5-Fluorouracil diffusion extracellular to periplasm, no gene assigned.
- 5-Fluorouracil [periplasm] <=> 5-Fluorouracil [cytosol]. 5-Fluorouracil transport via Faciliated Diffusion, periplasmatic, no gene assigned.
- 5-Methyltetrahydrofolate [extracellular space] <=> 5-Methyltetrahydrofolate [periplasm]. 5-Methyltetrahydrofolate diffusion extracellular to periplasm, no gene assigned.
- 5-hydroxy-fluvastatin-glucuronide [extracellular space] <=> 5-hydroxy-fluvastatin-glucuronide [periplasm]. 5-hydroxy-fluvastatin-glucuronide diffusion extracellular to periplasm, no gene assigned.
- 5-hydroxy-fluvastatin-glucuronide [periplasm] + proton [periplasm] => 5-hydroxy-fluvastatin-glucuronide [cytosol] + proton [cytosol]. Glucuronate transport in via proton symport 5-hydroxy-fluvastatin-glucuronide, periplasmatic, no gene assigned.
- 5-hydroxy-fluvastatin [cytosol] => 5-hydroxy-fluvastatin [periplasm]. beta-glucuronidase reaction product export 5-hydroxy-fluvastatin, periplasmatic, no gene assigned.
- 5-hydroxy-fluvastatin [extracellular space] <=> 5-hydroxy-fluvastatin [periplasm]. 5-hydroxy-fluvastatin diffusion extracellular to periplasm, no gene assigned.
- 5-Hydroxy-Sulfapyridine-O-Glucuronide [extracellular space] <=> 5-Hydroxy-Sulfapyridine-O-Glucuronide [periplasm]. 5-Hydroxy-Sulfapyridine-O-Glucuronide diffusion extracellular to periplasm, no gene assigned.
- 5-Hydroxy-Sulfapyridine-O-Glucuronide [periplasm] + proton [periplasm] => 5-Hydroxy-Sulfapyridine-O-Glucuronide [cytosol] + proton [cytosol]. Glucuronate transport in via proton symport 5-Hydroxy-Sulfapyridine-O-Glucuronide, periplasmatic, no gene assigned.
- 5-Hydroxy-Sulfapyridine [cytosol] => 5-Hydroxy-Sulfapyridine [periplasm]. beta-glucuronidase reaction product export 5-Hydroxy-Sulfapyridine, periplasmatic, no gene assigned.
- 5-Hydroxy-Sulfapyridine [extracellular space] <=> 5-Hydroxy-Sulfapyridine [periplasm]. 5-Hydroxy-Sulfapyridine diffusion extracellular to periplasm, no gene assigned.
- 6-beta-OH-gliclazide-glucuronide [extracellular space] <=> 6-beta-OH-gliclazide-glucuronide [periplasm]. 6-beta-OH-gliclazide-glucuronide diffusion extracellular to periplasm, no gene assigned.
- 6-beta-OH-gliclazide-glucuronide [periplasm] + proton [periplasm] => 6-beta-OH-gliclazide-glucuronide [cytosol] + proton [cytosol]. Glucuronate transport in via proton symport 6-beta-OH-gliclazide-glucuronide, periplasmatic, no gene assigned.
- 6-beta-OH-gliclazide [cytosol] => 6-beta-OH-gliclazide [periplasm]. beta-glucuronidase reaction product export 6-beta-OH-gliclazide, periplasmatic, no gene assigned.
- 6-beta-OH-gliclazide [extracellular space] <=> 6-beta-OH-gliclazide [periplasm]. 6-beta-OH-gliclazide diffusion extracellular to periplasm, no gene assigned.
- 6-hydroxy-fluvastatin-glucuronide [extracellular space] <=> 6-hydroxy-fluvastatin-glucuronide [periplasm]. 6-hydroxy-fluvastatin-glucuronide diffusion extracellular to periplasm, no gene assigned.
- 6-hydroxy-fluvastatin-glucuronide [periplasm] + proton [periplasm] => 6-hydroxy-fluvastatin-glucuronide [cytosol] + proton [cytosol]. Glucuronate transport in via proton symport 6-hydroxy-fluvastatin-glucuronide, periplasmatic, no gene assigned.
- 6-hydroxy-fluvastatin [cytosol] => 6-hydroxy-fluvastatin [periplasm]. beta-glucuronidase reaction product export 6-hydroxy-fluvastatin, periplasmatic, no gene assigned.
- 6-hydroxy-fluvastatin [extracellular space] <=> 6-hydroxy-fluvastatin [periplasm]. 6-hydroxy-fluvastatin diffusion extracellular to periplasm, no gene assigned.
- 7-Aminoclonazepam [extracellular space] <=> 7-Aminoclonazepam [periplasm]. 7-Aminoclonazepam diffusion extracellular to periplasm, no gene assigned.
- 7-beta-OH-gliclazide-glucuronide [extracellular space] <=> 7-beta-OH-gliclazide-glucuronide [periplasm]. 7-beta-OH-gliclazide-glucuronide diffusion extracellular to periplasm, no gene assigned.
- 7-beta-OH-gliclazide-glucuronide [periplasm] + proton [periplasm] => 7-beta-OH-gliclazide-glucuronide [cytosol] + proton [cytosol]. Glucuronate transport in via proton symport (in),7-beta-OH-gliclazide-glucuronide, periplasmatic, no gene assigned.
- 7-beta-OH-gliclazide [cytosol] => 7-beta-OH-gliclazide [periplasm]. beta-glucuronidase reaction product export,7-beta-OH-gliclazide, periplasmatic, no gene assigned.
- 7-beta-OH-gliclazide [extracellular space] <=> 7-beta-OH-gliclazide [periplasm]. 7-beta-OH-gliclazide diffusion extracellular to periplasm, no gene assigned.
- 7-Dehydrochenodeoxycholate [extracellular space] <=> 7-Dehydrochenodeoxycholate [periplasm]. 7-Dehydrochenodeoxycholate diffusion extracellular to periplasm, no gene assigned.
- 3alpha,12alpha-Dihydroxy-7-oxo-5beta-cholanate [extracellular space] <=> 3alpha,12alpha-Dihydroxy-7-oxo-5beta-cholanate [periplasm]. 3alpha,12alpha-Dihydroxy-7-oxo-5beta-cholanate diffusion extracellular to periplasm, no gene assigned.
- 3alpha,12alpha-Dihydroxy-7-oxo-5beta-cholanate [periplasm] + proton [periplasm] <=> 3alpha,12alpha-Dihydroxy-7-oxo-5beta-cholanate [cytosol] + proton [cytosol]. Bile acid transport, 7-Dehydrocholate, periplasmatic, no gene assigned.
- 7-hydroxy-Efavirenz Glucuronide [extracellular space] <=> 7-hydroxy-Efavirenz Glucuronide [periplasm]. 7-hydroxy-Efavirenz Glucuronide diffusion extracellular to periplasm, no gene assigned.
- 7-hydroxy-Efavirenz Glucuronide [periplasm] + proton [periplasm] => 7-hydroxy-Efavirenz Glucuronide [cytosol] + proton [cytosol]. Glucuronate transport in via proton symport 7-hydroxy-Efavirenz Glucuronide, periplasmatic, no gene assigned.
- 7-hydroxy-Efavirenz [cytosol] => 7-hydroxy-Efavirenz [periplasm]. beta-glucuronidase reaction product export 7-hydroxy-Efavirenz, periplasmatic, no gene assigned.
- 7-hydroxy-Efavirenz [extracellular space] <=> 7-hydroxy-Efavirenz [periplasm]. 7-hydroxy-Efavirenz diffusion extracellular to periplasm, no gene assigned.
- 8,14-Dihydroxyefavirenz Glucuronide [extracellular space] <=> 8,14-Dihydroxyefavirenz Glucuronide [periplasm]. 8,14-Dihydroxyefavirenz Glucuronide diffusion extracellular to periplasm, no gene assigned.
- 8,14-Dihydroxyefavirenz Glucuronide [periplasm] + proton [periplasm] => 8,14-Dihydroxyefavirenz Glucuronide [cytosol] + proton [cytosol]. Glucuronate transport in via proton symport 8 14-Dihydroxyefavirenz Glucuronide, periplasmatic, no gene assigned.
- 8,14-Dihydroxyefavirenz [cytosol] => 8,14-Dihydroxyefavirenz [periplasm]. beta-glucuronidase reaction product export 8 14-Dihydroxyefavirenz, periplasmatic, no gene assigned.
- 8,14-Dihydroxyefavirenz [extracellular space] <=> 8,14-Dihydroxyefavirenz [periplasm]. 8,14-Dihydroxyefavirenz diffusion extracellular to periplasm, no gene assigned.
- 8-hydroxy-Efavirenz Glucuronide [extracellular space] <=> 8-hydroxy-Efavirenz Glucuronide [periplasm]. 8-hydroxy-Efavirenz Glucuronide diffusion extracellular to periplasm, no gene assigned.
- 8-hydroxy-Efavirenz Glucuronide [periplasm] + proton [periplasm] => 8-hydroxy-Efavirenz Glucuronide [cytosol] + proton [cytosol]. Glucuronate transport in via proton symport 8-hydroxy-Efavirenz Glucuronide, periplasmatic, no gene assigned.
- 8-hydroxy-Efavirenz [cytosol] => 8-hydroxy-Efavirenz [periplasm]. beta-glucuronidase reaction product export 8-hydroxy-Efavirenz, periplasmatic, no gene assigned.
- 8-hydroxy-Efavirenz [extracellular space] <=> 8-hydroxy-Efavirenz [periplasm]. 8-hydroxy-Efavirenz diffusion extracellular to periplasm, no gene assigned.
- N-Acetyl-5-Aminosalicylic Acid [cytosol] <=> N-Acetyl-5-Aminosalicylic Acid [periplasm]. N-Acetyl-5-Aminosalicylic Acid permease, periplasmatic, no gene assigned.
- N-Acetyl-5-Aminosalicylic Acid [extracellular space] <=> N-Acetyl-5-Aminosalicylic Acid [periplasm]. N-Acetyl-5-Aminosalicylic Acid diffusion extracellular to periplasm, no gene assigned.
- Acetaldehyde [extracellular space] <=> Acetaldehyde [periplasm]. acetaldehyde diffusion extracellular to periplasm, no gene assigned.
- Acetaldehyde [periplasm] <=> Acetaldehyde [cytosol]. Acetaldehyde Reversible Transport, periplasmatic, no gene assigned.
- N-acetyl-D-glucosamine [extracellular space] <=> N-acetyl-D-glucosamine [periplasm]. N-acetyl-D-glucosamine diffusion extracellular to periplasm, no gene assigned.
- N-acetyl-D-glucosamine [periplasm] + Phosphoenolpyruvate [cytosol] => N-acetyl-D-glucosamine 6-phosphate(2-) [cytosol] + Pyruvate [cytosol]. N-Acetyl-D-glucosamine transport via PEP:Pyr PTS, periplasmatic, no gene assigned.
- N-Acetylisoniazid [cytosol] <=> N-Acetylisoniazid [periplasm]. N-Acetylisoniazid permease, periplasmatic, no gene assigned.
- N-Acetylisoniazid [extracellular space] <=> N-Acetylisoniazid [periplasm]. N-Acetylisoniazid diffusion extracellular to periplasm, no gene assigned.
- Acetaminophen glucuronide [extracellular space] <=> Acetaminophen glucuronide [periplasm]. Acetaminophen glucuronide diffusion extracellular to periplasm, no gene assigned.
- Acetaminophen glucuronide [periplasm] + proton [periplasm] => Acetaminophen glucuronide [cytosol] + proton [cytosol]. Glucuronate transport in via proton symport Acetaminophen glucuronide, periplasmatic, no gene assigned.
- Acetaminophen Glucuronide [extracellular space] <=> Acetaminophen Glucuronide [periplasm]. Acetaminophen Glucuronide diffusion extracellular to periplasm, no gene assigned.
- Acetaminophen Glucuronide [periplasm] + proton [periplasm] => Acetaminophen Glucuronide [cytosol] + proton [cytosol]. Glucuronate transport in via proton symport Acetaminophen Glucuronide, periplasmatic, no gene assigned.
- acetaminophen/ paracetamol [cytosol] => acetaminophen/ paracetamol [periplasm]. beta-glucuronidase reaction product export Acetaminophen, periplasmatic, no gene assigned.
- acetaminophen/ paracetamol [extracellular space] <=> acetaminophen/ paracetamol [periplasm]. acetaminophen/ paracetamol diffusion extracellular to periplasm, no gene assigned.
- Acetyl 4-Aminobenzoylglycine Glucuronide [extracellular space] <=> Acetyl 4-Aminobenzoylglycine Glucuronide [periplasm]. Acetyl 4-Aminobenzoylglycine Glucuronide diffusion extracellular to periplasm, no gene assigned.
- Acetyl 4-Aminobenzoylglycine Glucuronide [periplasm] + proton [periplasm] => Acetyl 4-Aminobenzoylglycine Glucuronide [cytosol] + proton [cytosol]. Glucuronate transport in via proton symport Acetyl 4-Aminobenzoylglycine Glucuronide, periplasmatic, no gene assigned.
- Acetyl 4-Aminobenzoylglycine [cytosol] => Acetyl 4-Aminobenzoylglycine [periplasm]. beta-glucuronidase reaction product export Acetyl 4-Aminobenzoylglycine, periplasmatic, no gene assigned.
- Acetyl 4-Aminobenzoylglycine [extracellular space] <=> Acetyl 4-Aminobenzoylglycine [periplasm]. Acetyl 4-Aminobenzoylglycine diffusion extracellular to periplasm, no gene assigned.
- Acetate [extracellular space] <=> Acetate [periplasm]. acetate diffusion extracellular to periplasm, no gene assigned.
- Acetate [periplasm] <=> Acetate [cytosol]. acetate transporter, periplasmatic, no gene assigned.
- Adenosine [extracellular space] <=> Adenosine [periplasm]. Adenosine diffusion extracellular to periplasm, no gene assigned.
- Adenosine [periplasm] + proton [periplasm] <=> Adenosine [cytosol] + proton [cytosol]. Adenosine Transport Cnt3, periplasmatic, no gene assigned.
- Adenosylcobalamin [extracellular space] <=> Adenosylcobalamin [periplasm]. Adenosylcobalamin diffusion extracellular to periplasm, no gene assigned.
- Adenosylcobalamin [periplasm] + ATP [cytosol] + Water [cytosol] => Adenosylcobalamin [cytosol] + ADP [cytosol] + proton [cytosol] + hydrogenphosphate [cytosol]. Adenosylcobalamin transport via ABC system, periplasmatic, no gene assigned.